C_symbiosum (DriesClose/Validation-PaRMMoSaHN): reductive glycine pathway of autotrophic CO2 fixation
Organism: an organism or community that the file does not name
11 reactions and 6 genes.

1. Acetate:CoA ligase (AMP-forming), EC 6.2.1.1
   ATP + CoA + Acetate -> PPi + H+ + AMP + Acetyl-CoA  (cytosol)

2. pyruvate ferredoxin oxidoreductase, EC 1.2.7.1, 1.2.7.2
   H+ + CO2 + Acetyl-CoA + 2 Reducedferredoxin <-> Pyruvate + CoA + 2 Oxidizedferredoxin  (cytosol)

3. PDH2, EC 1.2.7.1, 1.2.7.2
   2 H+ + Pyruvate + FMN + CoA -> CO2 + Acetyl-CoA + FMNH2  (cytosol)

4. 2-oxobutanoate:ferredoxin 2-oxidoreductase (CoA-propionylating), EC 1.2.7.1, 1.2.7.2
   CoA + 2-Oxobutyrate + 2 Oxidizedferredoxin -> H+ + CO2 + Propionyl-CoA + 2 Reducedferredoxin  (cytosol)

5. ATP:acetate phosphotransferase, EC 2.7.2.1
   ATP + Acetate <-> ADP + Acetylphosphate  (cytosol)
   Genes: NOEMGP_01590

6. ATP:acetate adenylyltransferase, EC 6.2.1.1
   ATP + Acetate -> PPi + Acetyl adenylate  (cytosol)

7. acetyl adenylate:CoA acetyltransferase, EC 6.2.1.1
   CoA + Acetyl adenylate -> H+ + AMP + Acetyl-CoA  (cytosol)

8. Formate:tetrahydrofolate ligase (ADP-forming), EC 6.3.4.3
   ATP + Formate + Tetrahydrofolate -> Phosphate + ADP + 10-Formyltetrahydrofolate  (cytosol)
   Genes: NOEMGP_10520

9. 5,10-Methenyltetrahydrofolate 5-hydrolase(decyclizing), EC 3.5.4.9
   H2O + 5-10-Methenyltetrahydrofolate <-> H+ + 10-Formyltetrahydrofolate  (cytosol)
   Genes: NOEMGP_09010 or NOEMGP_10090

10. 5,10-methylenetetrahydrofolate:NADP+ oxidoreductase, EC 1.5.1.5
   NADP + 5-10-Methylenetetrahydrofolate <-> NADPH + 5-10-Methenyltetrahydrofolate  (cytosol)
   Genes: NOEMGP_09010 or NOEMGP_10090

11. acetyl-phosphate ammonia:thioredoxin disulfide oxidoreductase(glycine-forming), EC 1.21.4.2
   Phosphate + H+ + Glycine + trdrd -> H2O + NH3 + Acetylphosphate + trdox  (cytosol)
   Genes: NOEMGP_16035 and NOEMGP_16060

Genes: NOEMGP_01590, NOEMGP_10520, NOEMGP_09010, NOEMGP_10090, NOEMGP_16035, NOEMGP_16060